One subsystem of SRR9205603.asm1 (Gibbons-Lab/2021_microbiome_course_data), a genome-scale metabolic model of an organism or community that the file does not name: 6 reactions and 7 genes.
The model file names no subsystems; reactions are grouped by the subsystem or pathway that their identifiers have in BiGG, VMH, KEGG or MetaCyc, so a group may be only a fragment of its pathway.

- 4-aminobenzoate-glutamate [extracellular space] + H+ [extracellular space] -> 4-aminobenzoate-glutamate [cytosol] + H+ [cytosol]. ABG4t2, encoded by k141_157_79.
- Calcium [cytosol] + Sodium [extracellular space] <-> Calcium [extracellular space] + Sodium [cytosol]. CAt6, encoded by k141_156_96.
- Beta D-Galactose [extracellular space] + H+ [extracellular space] -> Beta D-Galactose [cytosol] + H+ [cytosol]. GALt2_3, no gene assigned.
- H+ [extracellular space] + Sodium [extracellular space] -> H+ [cytosol] + Sodium [cytosol]. NAt6, encoded by k141_132_4 or k141_141_165 or k141_59_196.
- H+ [extracellular space] + D-Sorbitol [extracellular space] -> H+ [cytosol] + D-Sorbitol [cytosol]. D sorbitol transport in via proton symport, encoded by k141_54_39.
- Sodium [extracellular space] + Phosphate [extracellular space] -> Sodium [cytosol] + Phosphate [cytosol]. Major Facilitator(MFS) TCDB:2.A.1.14.6, encoded by k141_32_43.

Subsystem: Secondary transporters